zeta_proteobacterium_SCGC_AB-604-B04_SEED_model (sandialabs/RetSynth): Glycerophospholipid metabolism
Organism: an organism or community that the file does not name
3 reactions and 1 gene.
The model file names no subsystems; reactions are grouped by the subsystem or pathway that their identifiers have in BiGG, VMH, KEGG or MetaCyc, so a group may be only a fragment of its pathway.

- H2O + Glycerophosphoethanolamine ⇌ Aminoethanol + Glycerol-3-phosphate in the cytosol_0. sn-Glycero-3-phosphoethanolamine glycerophosphohydrolase (EC 3.1.4.2), encoded by kb|g.29782.CDS.545.
- Glycerophosphocholine + H2O → Glycerol-3-phosphate + Choline in the cytosol_0. sn-Glycero-3-phosphocholine glycerophosphohydrolase (EC 3.1.4.2), encoded by kb|g.29782.CDS.545.
- FADH2 + Glycerone-phosphate → FAD + Glycerol-3-phosphate in the cytosol_0. sn-Glycerol-3-phosphate:(acceptor) 2-oxidoreductase (EC 1.1.99.5), encoded by unknown gene.